Path2Models BMID000000140448: Thiamine metabolism
Organism: Coriobacterium glomerans (strain ATCC 49209 / DSM 20642 / JCM 10262 / PW2)
14 reactions and 16 genes.
The model assigns no subsystems; reactions are grouped by the KEGG pathway of their KEGG reaction, so a group may be only a fragment of its pathway. Arrows are two-way because the pipeline did not curate directions.

1. ATP:thiamine-diphosphate phosphotransferase (MNXR55955_i), EC 2.7.4.15, 2.7.6.2
   Thiamin triphosphate + ADP <=> ATP + Thiamine diphosphate  (intracellular)
   Genes: Corgl_1068

2. ATP:thiamine diphosphotransferase (MNXR59170_i), EC 2.7.6.2
   H(+) + AMP + Thiamine diphosphate <=> ATP + Thiamine  (intracellular)
   Genes: Corgl_1068

3. Thiamin-triphosphate phosphohydrolase (MNXR55944_i), EC 3.6.1.28
   Thiamin triphosphate + H2O <=> H(+) + Thiamine diphosphate + phosphate  (intracellular)
   Genes: Corgl_1068

4. ATP:thiamin-phosphate phosphotransferase (MNXR55959_i), EC 2.7.4.16
   ATP + thiamine(1+) monophosphate(2-) <=> ADP + Thiamine diphosphate  (intracellular)

5. L-cysteine:[ThiI] sulfurtransferase (MNXR48815_i), EC 2.8.1.7
   L-cysteine zwitterion + [Enzyme]-cysteine <=> L-alanine zwitterion + [Enzyme]-S-sulfanylcysteine  (intracellular)
   Genes: Corgl_0913 or Corgl_1136

6. R07461 (MNXR17315_i)
   [Enzyme]-S-sulfanylcysteine + C15813 <=> C15814  (intracellular)
   Genes: Corgl_1020

7. ATP:4-methyl-5-(2-hydroxyethyl)-thiazole 2-phosphotransferase (MNXR2946_i), EC 2.7.1.50
   H(+) + ADP + 4-methyl-5-(2-phosphonatooxyethyl)thiazole(2-) <=> ATP + 5-(2-hydroxyethyl)-4-methylthiazole  (intracellular)
   Genes: Corgl_1226 or MetaCyc_GH6A_1263_MONOMER

8. ATP:4-amino-2-methyl-5-phosphomethylpyrimidine phosphotransferase (MNXR55840_i), EC 2.7.4.7
   2-Methyl-4-amino-5-hydroxymethylpyrimidine diphosphate + ADP <=> ATP + 4-amino-2-methyl-5-phosphonatomethylpyrimidine(2-)  (intracellular)
   Genes: Corgl_1228 or MetaCyc_GH6A_1265_MONOMER

9. ATP:4-amino-5-hydroxymethyl-2-methylpyrimidine 5-phosphotransferase (MNXR2985_i), EC 2.7.1.49
   H(+) + ADP + 4-amino-2-methyl-5-phosphonatomethylpyrimidine(2-) <=> ATP + 4-amino-5-hydroxymethyl-2-methylpyrimidine  (intracellular)
   Genes: Corgl_1228 or MetaCyc_GH6A_1265_MONOMER

10. R03472 (MNXR15334_i)
   4-amino-5-hydroxymethyl-2-methylpyrimidine <=> 5-amino-1-(5-phosphonato-D-ribosyl)imidazol-3-ium  (intracellular)
   Genes: Corgl_1225

11. 2-methyl-4-amino-5-hydroxymethylpyrimidine-diphosphate:4-methyl-5-(2-phosphoethyl)-thiazole 2-methyl-4-aminopyridine-5-methenyltransferase (MNXR55960_i), EC 2.5.1.3
   H(+) + 2-Methyl-4-amino-5-hydroxymethylpyrimidine diphosphate + 4-methyl-5-(2-phosphonatooxyethyl)thiazole(2-) <=> diphosphate(3-) + thiamine(1+) monophosphate(2-)  (intracellular)
   Genes: Corgl_0462 or Corgl_1227 or MetaCyc_GH6A_474_MONOMER or MetaCyc_GH6A_1264_MONOMER

12. ATP:[ThiS] adenylyltransferase (MNXR17314_i), EC 2.7.7.73
   diphosphate(3-) + C15813 <=> C15810 + ATP  (intracellular)
   Genes: Corgl_0460

13. 1-Deoxy-D-xylulose-5-phosphate pyruvate-lyase (carboxylating) (MNXR1819_i), EC 2.2.1.7
   H(+) + pyruvate + D-glyceraldehyde 3-phosphate <=> CO(2) + 1-deoxy-D-xylulose 5-phosphate(2-)  (intracellular)
   Genes: Corgl_0248 or MetaCyc_GH6A_257_MONOMER

14. 2-(2-carboxy-4-methylthiazol-5-yl)ethyl phosphate isomerase (MNXR19154_i), EC 5.3.99.10
   2-(2-carboxy-4-methylthiazol-5-yl)ethyl phosphate <=> (R,Z)- 2-(2-carboxy-4-methylthiazol-5(2H)-ylidene)ethyl phosphate  (intracellular)
   Genes: MetaCyc_GH6A_474_MONOMER